One subsystem of SR_LR_Cellulose (itsamit/BovineGut), a genome-scale metabolic model of an organism or community that the file does not name: 5 reactions and 5 genes.
The model file names no subsystems; reactions are grouped by the subsystem or pathway that their identifiers have in BiGG, VMH, KEGG or MetaCyc, so a group may be only a fragment of its pathway.

1. Retinol:NAD+ oxidoreductase, EC 1.1.1.1, 1.1.1.105
   Retinol + NAD <-> Retinal + NADH + H+  (c0sr)
   Genes: fig|6666666.1104745.peg.243

2. Palmitoyl-CoA:retinol O-acyltransferase, EC 2.3.1.76
   Palmitoyl-CoA + Retinol <-> Retinol palmitate + CoA  (c0lr)
   Genes: fig|6666666.1104740.peg.2004

3. Acyl-CoA:retinol O-acyltransferase, EC 2.3.1.76
   Retinol + Acyl-CoA <-> Retinyl ester + CoA + H+  (c0lr)
   Genes: fig|6666666.1104740.peg.2004

4. Retinol:NAD+ oxidoreductase, EC 1.1.1.1, 1.1.1.105
   NAD + Retinol <-> Retinal + NADH + H+  (c0lr)
   Genes: fig|6666666.1104740.peg.1532 or fig|6666666.1104740.peg.721 or fig|6666666.1104740.peg.1872

5. Palmitoyl-CoA:retinol O-acyltransferase, EC 2.3.1.76
   11-cis-Retinol + Palmitoyl-CoA <-> 11-cis-Retinyl palmitate + CoA  (c0lr)
   Genes: fig|6666666.1104740.peg.2004

Subsystem: Retinol metabolism